A KEGG organism pathway
Organism: Corynebacterium pseudotuberculosis P54B96 (Prokaryotes > Bacteria > Actinomycetota > Corynebacterium)
Genes are placed on KEGG's reference pathway by orthology. The organism may not use every step.

[Reaction sequence 1]
1) D-Galactose <=> alpha-D-Galactose (R10619, EC 5.1.3.3). Catalysed by aldose 1-epimerase: yihR (CpP54B96_0817).
2) alpha-D-Galactose => alpha-D-Galactose 1-phosphate. ATP + alpha-D-Galactose <=> ADP + alpha-D-Galactose 1-phosphate (R01092, EC 2.7.1.6). Catalysed by galactokinase: CpP54B96_1513, galK (CpP54B96_0821).
3) alpha-D-Galactose 1-phosphate + UDP-glucose <=> UDP-alpha-D-galactose + D-Glucose 1-phosphate. UDP-glucose + alpha-D-Galactose 1-phosphate <=> D-Glucose 1-phosphate + UDP-alpha-D-galactose (R00955, EC 2.7.7.12). Catalysed by UDPglucose--hexose-1-phosphate uridylyltransferase: galT (CpP54B96_0820).
4) UDP-alpha-D-galactose <=> UDP-glucose. UDP-glucose <=> UDP-alpha-D-galactose (R00291, EC 5.1.3.2). Catalysed by UDP-glucose 4-epimerase: galE (CpP54B96_1238).

[Further reactions]
* UDP-alpha-D-galactose <=> UDP-alpha-D-galactofuranose (R00505, EC 5.4.99.9). Catalysed by UDP-galactopyranose mutase: glf (CpP54B96_1998).
* D-Tagatose 6-phosphate <=> D-Tagatose 1,6-bisphosphate. D-Tagatose 6-phosphate + ATP <=> D-Tagatose 1,6-bisphosphate + ADP (R03236, EC 2.7.1.11). Catalysed by ATP-dependent phosphofructokinase / diphosphate-dependent phosphofructokinase: pfkA (CpP54B96_0891).
* alpha-D-Glucose <=> alpha-D-Glucose 6-phosphate. ATP + alpha-D-Glucose <=> ADP + alpha-D-Glucose 6-phosphate (R01786, EC 2.7.1.2). Catalysed by glucokinase: nanK (CpP54B96_2096), glk (CpP54B96_1438).
* Sucrose => D-Glucose + D-Fructose. Sucrose + H2O <=> D-Fructose + D-Glucose (R00801, EC 3.2.1.20, 3.2.1.26). Catalysed by alpha-glucosidase: malL (CpP54B96_0051); beta-fructofuranosidase: scrB (CpP54B96_0797).
* Raffinose => Melibiose. Raffinose + H2O <=> Melibiose + D-Fructose (R02410, EC 3.2.1.26). Catalysed by beta-fructofuranosidase: scrB.
* Stachyose => D-Gal alpha 1->6D-Gal alpha 1->6D-Glucose. Stachyose + H2O <=> D-Gal alpha 1->6D-Gal alpha 1->6D-Glucose + D-Fructose (R03635, EC 3.2.1.26). Catalysed by beta-fructofuranosidase: scrB.
* D-Glucose 1-phosphate <=> UDP-glucose. UTP + D-Glucose 1-phosphate <=> Diphosphate + UDP-glucose (R00289, EC 2.7.7.9). Catalysed by UTP--glucose-1-phosphate uridylyltransferase: galU (CpP54B96_0679).
* D-Glucose 1-phosphate <=> alpha-D-Glucose 6-phosphate (R00959, EC 5.4.2.2). Catalysed by phosphoglucomutase: pgm1 (CpP54B96_1719).

Name of this pathway: Galactose metabolism - Corynebacterium pseudotuberculosis P54B96
KEGG pathway cpp00052
Class: Metabolism > Carbohydrate metabolism

[Modules complete in this genome]
* Galactose degradation, Leloir pathway, galactose => alpha-D-glucose-1P (M00632)
* UDP-Gal biosynthesis, Gal => UDP-Gal (M00554)
* UDP-Galf biosynthesis, UDP-Glc => UDP-Galf (M01004)
